Pathway: Sulfur cycle - Qipengyuania algicola
KEGG pathway qid01320
Organism: Qipengyuania algicola (Prokaryotes > Bacteria > Alphaproteobacteria > Qipengyuania)
Projected from a reference pathway through KEGG orthologs, so not all of it need apply to this organism.
Only part of this genome's gene assignments is listed here.
Class: Pathway map

[Reactions]
* Hydrogen sulfide => L-Cysteine. O-Acetyl-L-serine + Hydrogen sulfide <=> L-Cysteine + Acetate (R00897, EC 2.5.1.47). Catalysed by cysteine synthase: cysK (ACFCW2_12595).
